Aliivibrio_sp_A37_bc81_testmultiplegenomes (TheMEMOLab/SalmonMicrobialGenomeAtlas_SMGA): genome-scale metabolic model of an organism or community that the file does not name
File Aliivibrio_sp_A37_bc81_testmultiplegenomes.mat in the GitHub repository TheMEMOLab/SalmonMicrobialGenomeAtlas_SMGA.
Created by DEMETER, Molecular Systems Physiology group

The model has 1277 reactions, 1112 metabolites and 904 genes. Metabolites by compartment: cytosol 997, extracellular space 115.

Subsystems (reactions, genes):
- Glycerophospholipid metabolism: 152, 28
- Transport, extracellular: 130, 177
- Exchange/demand reaction: 124, 102
- Fatty acid synthesis: 82, 23
- Nucleotide interconversion: 80, 47
- Cell wall biosynthesis: 43, 28
- Glycolysis/gluconeogenesis: 35, 31
- Lipopolysaccharide biosynthesis: 30, 19
- Glycine, serine, alanine, and threonine metabolism: 24, 34
- Arginine and proline metabolism: 23, 27
- Folate metabolism: 23, 19
- Fatty acid oxidation: 22, 10
- Ubiquinone and other terpenoid-quinone biosynthesis: 22, 15
- Pyrimidine synthesis: 22, 10
- Methionine and cysteine metabolism: 21, 22
- Pentose phosphate pathway: 21, 19
- Pyruvate metabolism: 20, 31
- Citric acid cycle: 18, 19
- Peptide metabolism: 18, 4
- NAD metabolism: 18, 17
- Reactions with no subsystem: 18, 32
- Vitamin B12 metabolism: 17, 11
- Valine, leucine, and isoleucine metabolism: 16, 18
- Purine synthesis: 15, 15
- Histidine metabolism: 15, 13
- Vitamin B6 metabolism: 14, 10
- Aminosugar metabolism: 14, 21
- Pyrimidine catabolism: 13, 10
- Terpenoid backbone biosynthesis: 13, 8
- Starch and sucrose metabolism: 12, 6
- CoA synthesis: 11, 9
- Phenylalanine metabolism: 11, 15
- Lysine metabolism: 11, 8
- Purine catabolism: 10, 10
- Alanine and aspartate metabolism: 10, 13
- Glutamate metabolism: 10, 15
- Vitamin B2 metabolism: 10, 13
- Tryptophan metabolism: 9, 9
- Thiamine metabolism: 9, 8
- Biotin metabolism: 8, 7
- Heme synthesis: 8, 7
- Tyrosine metabolism: 7, 8
- Glutathione metabolism: 7, 10
- Glyoxylate and dicarboxylate metabolism: 7, 6
- Propanoate metabolism: 5, 10
- Urea cycle: 5, 12
- Cholesterol metabolism: 5, 4
- Galactose metabolism: 5, 7
- Sulfur metabolism: 5, 7
- Nucleotide salvage pathway: 4, 4
- Unassigned: 4, 3
- Pentose and glucuronate interconversions: 3, 4
- Beta-alanine metabolism: 3, 1
- Oxidative phosphorylation: 3, 3
- Tetrahydrobiopterin metabolism: 3, 3
- Fructose and mannose metabolism: 3, 3
- Nitrogen metabolism: 3, 2
- Inositol phosphate metabolism: 3, 1
- ROS detoxification: 3, 3
- Butanoate metabolism: 2, 4
- Methane metabolism: 2, 2
- Nucleotide sugar metabolism: 2, 3
- Histone phosphorylation: 2, 5
- Others: 2, 3
- Aminobenzoate degradation: 1, 1
- Caprolactam degradation: 1, 1
- Miscellaneous: 1, 2
- Biosynthesis of siderophore group nonribosomal peptides: 1, 2
- Squalene and cholesterol synthesis: 1, 2
- Lipoate metabolism: 1, 1
- Selenoamino acid metabolism: 1, 1